beta-Alanine Metabolism (PW453286)

Organism: Alistipes indistinctus YIT 12060
Category: Metabolic
Propagated by homology from PW000896

Description
Beta-Alanine metabolism starts as a product of aspartate metabolism. Aspartate is decarboxylated by aspartate 1-decarboxylase, releasing carbon dioxide and beta-alanine. Beta-Alanine is then metabolized through a pantothenate synthease resulting in pantothenic acid. Pantothenic acid then undergoes phosphorylation through an ATP-driven pantothenate kinase, resulting in D-4-phosphopantothenate. Pantothenate, vitamin B5, is a precursor for synthesis of 4'-phosphopantetheine moiety of coenzyme A and acyl carrier protein. Plants and microorganisms can synthesize pantothenate de novo, but animals must obtain it from diet. Enzymes of beta-alanine metabolism are targets for anti-microbial drugs.